SRR9275142.asm1 (Gibbons-Lab/2021_microbiome_course_data): Polyprenyl Metabolism
Organism: an organism or community that the file does not name
8 reactions and 3 genes.
The model file names no subsystems; reactions are grouped by the subsystem or pathway that their identifiers have in BiGG, VMH, KEGG or MetaCyc, so a group may be only a fragment of its pathway.

- 2-C-methyl-D-erythritol 2,4-cyclodiphosphate + 2 Reduced ferredoxin -> 2 Oxidized ferredoxin + H2O + Hmbpp c in the cytosol. HMEDS, encoded by k141_39_109.
- 2 H+ + Hmbpp c + NADH -> H2O + Isopentenyl diphosphate + NAD+ in the cytosol. HMEDR, encoded by k141_0_72.
- Farnesyl diphosphate + 7 Isopentenyl diphosphate -> (E,E,E,E,E,E,E,Z,Z) Decaprenyl diphosphate + 7 Diphosphate in the cytosol. DCPDPS, no gene assigned.
- (E,E,E,E,E,E,E,Z,Z) Decaprenyl diphosphate + Isopentenyl diphosphate + H+ -> Diphosphate + Undecaprenyl diphosphate in the cytosol. UDPDPS2, encoded by k141_39_112.
- Farnesyl diphosphate + 7 Isopentenyl diphosphate -> All trans Decaprenyl diphosphate + 7 Diphosphate in the cytosol. Decaprenyl synthase (EC 2.5.1.91), encoded by k141_39_112.
- All trans Decaprenyl diphosphate + Isopentenyl diphosphate + H+ -> Diphosphate + Undecaprenyl diphosphate in the cytosol. Undecaprenyl-diphosphate synthase, encoded by k141_39_112.
- Geranylgeranyl diphosphate + 7 Isopentenyl diphosphate + H+ -> 7 Diphosphate + Undecaprenyl diphosphate in the cytosol. IPDPUDCT, encoded by k141_39_112.
- 2-C-methyl-D-erythritol 2,4-cyclodiphosphate + H+ -> 1-hydroxy-2-methyl-2-(E)-butenyl 4-diphosphate + H2O in the cytosol. 2C-methyl-D-erythritol 2,4 cyclodiphosphate dehydratase, encoded by k141_39_109.